Histidine metabolism in Escherichia coli P0299917 9
Subsystem of AGORA2 Escherichia coli P0299917 9, a genome-scale metabolic model of Escherichia coli P0299917 9, version 2.01. It holds 12 reactions and 9 genes.

1. ATP phosphoribosyltransferase, EC 2.4.2.17
   ATP + 5-Phospho-alpha-D-ribose 1-diphosphate => Diphosphate + 1-(5-Phosphoribosyl)-ATP  (cytosol)
   Genes: 1116055.3.2835_1.peg
   MetaNetX MNXR68424

2. phosphoribosyl-ATP pyrophosphatase, EC 3.6.1.31
   H2O + 1-(5-Phosphoribosyl)-ATP => H+ + Diphosphate + 1-(5-Phosphoribosyl)-AMP  (cytosol)
   Genes: 1116055.3.2842_5_4.peg
   MetaNetX MNXR4426

3. phosphoribosyl-AMP cyclohydrolase, EC 3.5.4.19
   H2O + 1-(5-Phosphoribosyl)-AMP => 1-(5-Phosphoribosyl)-5-[(5-phosphoribosylamino)methylideneamino]imidazole-4-carboxamide  (cytosol)
   Genes: 1116055.3.2842_5_4.peg
   MetaNetX MNXR4424

4. 1-(5-phosphoribosyl)-5-[(5-phosphoribosylamino)methylideneamino)imidazole-4-carboxamide isomerase, EC 5.3.1.16
   1-(5-Phosphoribosyl)-5-[(5-phosphoribosylamino)methylideneamino]imidazole-4-carboxamide <=> 5-[(5-phospho-1-deoxyribulos-1-ylamino)methylideneamino]-1-(5-phosphoribosyl)imidazole-4-carboxamide  (cytosol)
   Genes: 1116055.3.2840_6.peg
   MetaNetX MNXR4439

5. Imidazole-glycerol-3-phosphate synthase, EC 2.4.2.-
   L-glutamine + 5-[(5-phospho-1-deoxyribulos-1-ylamino)methylideneamino]-1-(5-phosphoribosyl)imidazole-4-carboxamide => 5-Amino-1-(5-Phospho-D-ribosyl)imidazole-4-carboxamide + D-erythro-1-(Imidazol-4-yl)glycerol 3-phosphate + L-glutamate + H+  (cytosol)
   Genes: 1116055.3.2839_7.peg
   MetaNetX MNXR31741

6. imidazoleglycerol-phosphate dehydratase, EC 4.2.1.19
   D-erythro-1-(Imidazol-4-yl)glycerol 3-phosphate => H2O + 3-(Imidazol-4-yl)-2-oxopropyl phosphate  (cytosol)
   Genes: 1116055.3.2838_11_8.peg
   MetaNetX MNXR3090

7. Histidinol-phosphate aminotransferase (EC 2.6.1.9)
   2-Oxoglutarate + L-Histidinol phosphate <=> L-glutamate + 3-(Imidazol-4-yl)-2-oxopropyl phosphate  (cytosol)
   Genes: 1116055.3.2837_9.peg
   MetaNetX MNXR31722

8. histidinol-phosphatase, EC 3.1.3.15
   H2O + L-Histidinol phosphate => L-Histidinol + phosphate  (cytosol)
   Genes: 1116055.3.2838_11_8.peg
   MetaNetX MNXR2969

9. histidinol dehydrogenase, EC 1.1.1.23
   H2O + L-Histidinol + 2 NAD+ => 3 H+ + L-histidine + 2 NADH  (cytosol)
   Genes: 1116055.3.2836_15.peg
   MetaNetX MNXR2968

10. L-histidinol:NAD+ oxidoreductase
   L-Histidinol + NAD+ <=> H+ + L-Histidinal + NADH  (cytosol)
   Genes: ECP02999179_RS14480
   MetaNetX MNXR58251

11. L-histidinal:NAD+ oxidoreductase
   H2O + L-Histidinal + NAD+ => 2 H+ + L-histidine + NADH  (cytosol)
   Genes: ECP02999179_RS14480
   MetaNetX MNXR59227

12. iad[c] amidohydrolase, EC 3.5.1.4
   H2O + Indole-3-acetamide => indole-3-acetate + Ammonium  (cytosol)
   Genes: ECP02999179_RS03790
   MetaNetX MNXR81679

Genes: 1116055.3.2835_1.peg, 1116055.3.2836_15.peg, ECP02999179_RS14480, 1116055.3.2838_11_8.peg, 1116055.3.2837_9.peg, 1116055.3.2839_7.peg, ECP02999179_RS03790, 1116055.3.2842_5_4.peg, 1116055.3.2840_6.peg